One subsystem of 247156.8 (emmamglass/ProbioticsAndWomensHealth), a genome-scale metabolic model of Nocardia farcinica IFM 10152: 3 reactions and 3 genes.
The model file names no subsystems; reactions are grouped by the subsystem or pathway that their identifiers have in BiGG, VMH, KEGG or MetaCyc, so a group may be only a fragment of its pathway.
Identifiers like sco:SCO5075 are KEGG genes, often of other species, which seem to stand in for this genome's matching genes.

1. rxn04527
   (S)-DNPA + 2 H+ <=> 5-Deoxodihydrokalafungin  (cytosol)
   Genes: sco:SCO5075 or sdv:BN159_2506

2. aclacinomycin N:oxygen oxidoreductase, EC 1.1.3.-, 1.1.3.45
   (1R,2R,4S)-2-ethyl-2,7-dihydroxy-1-(methoxycarbonyl)-6,11-dioxo-4-{[2,3,6-trideoxy-4-O-{2,6-dideoxy-4-O-[(2S,5S,6S)-5-hydroxy-6-methyltetrahydro-2H-pyran-2-yl]-alpha-L-lyxo-hexopyranosyl}-3-(dimethylammonio)-alpha-L-lyxo-hexopyranosyl]oxy}-1,2,3,4,6,11-hexahydrotetracen-5-olate + O2 => (1R,2R,4S)-2-ethyl-2,7-dihydroxy-1-(methoxycarbonyl)-6,11-dioxo-4-{[2,3,6-trideoxy-4-O-{2,6-dideoxy-4-O-[(2R,6S)-6-methyl-5-oxotetrahydro-2H-pyran-2-yl]-alpha-L-lyxo-hexopyranosyl}-3-(dimethylammonio)-alpha-L-lyxo-hexopyranosyl]oxy}-1,2,3,4,6,11-hexahydrotetracen-5-olate + H2O2  (cytosol)
   Genes: ag:ABI15166

3. aclacinomycin A:oxygen oxidoreductase, EC 1.3.3.-, 1.3.3.14
   O2 + (1R,2R,4S)-2-ethyl-2,7-dihydroxy-1-(methoxycarbonyl)-6,11-dioxo-4-{[2,3,6-trideoxy-4-O-{2,6-dideoxy-4-O-[(2R,6S)-6-methyl-5-oxotetrahydro-2H-pyran-2-yl]-alpha-L-lyxo-hexopyranosyl}-3-(dimethylammonio)-alpha-L-lyxo-hexopyranosyl]oxy}-1,2,3,4,6,11-hexahydrotetracen-5-olate => (1R,2R,4S)-2-ethyl-2,7-dihydroxy-1-(methoxycarbonyl)-6,11-dioxo-4-{[2,3,6-trideoxy-4-O-{2,6-dideoxy-4-O-[(2R,6S)-6-methyl-5-oxo-5,6-dihydro-2H-pyran-2-yl]-alpha-L-lyxo-hexopyranosyl}-3-(dimethylazaniumyl)-alpha-L-lyxo-hexopyranosyl]oxy}-1,2,3,4,6,11-hexahydrotetracen-5-olate + H2O2  (cytosol)
   Genes: ag:ABI15166

Genes: sco:SCO5075, sdv:BN159_2506, ag:ABI15166

Subsystem: Biosynthesis of type II polyketide products